One subsystem of AGORA2 Pseudomonas putida SJTE 1, a genome-scale metabolic model of Pseudomonas putida SJTE 1, version 2.01: 8 reactions and 4 genes.
Reactions are grouped by the subsystem they have in other AGORA2 strains.

reaction | equation | compartment | EC | gene rule | PMID
carbamate hydro-lyase | Cyanate + Water → Carbamate | cytoplasm | 4.2.1.104 | A210_RS16975 | -
carbamate hydro-lyase | Carbamate + 2 proton ⇌ Carbon dioxide + Ammonium | cytoplasm | 4.2.1.104 | A210_RS16975 | -
Cyanate C-N-lyase | Cyanate + proton + Bicarbonate ⇌ Carbamate + Carbon dioxide | cytoplasm | - | A210_RS16975 | -
nitric oxide dioxygenase | Nicotinamide adenine dinucleotide - reduced + 2 Nitric oxide + 2 O2 → proton + Nicotinamide adenine dinucleotide + 2 Nitrate | cytoplasm | 1.14.12.17 | 1193499.3.3277_87.peg | -
nitrate reductase NADH | proton + Nicotinamide adenine dinucleotide - reduced + Nitrate → Water + Nicotinamide adenine dinucleotide + Nitrite | cytoplasm | 1.7.1.1 | 1193499.3.1436_37.peg | -
nitrate reductase NADPH | proton + Nicotinamide adenine dinucleotide phosphate - reduced + Nitrate → Water + Nicotinamide adenine dinucleotide phosphate + Nitrite | cytoplasm | 1.7.1.3 | 1193499.3.1436_37.peg | -
nitric oxide dioxygenase | Nicotinamide adenine dinucleotide phosphate - reduced + 2 Nitric oxide + 2 O2 → proton + Nicotinamide adenine dinucleotide phosphate + 2 Nitrate | cytoplasm | 1.14.12.17 | 1193499.3.3277_87.peg | -
Ureidoglycolate hydrolase | Water + 2 proton + (-)-Ureidoglycolate → Carbon dioxide + glyoxylate + 2 Ammonium | cytoplasm | 3.5.3.19 | A210_RS07885 | -

Genes: A210_RS16975, 1193499.3.3277_87.peg, 1193499.3.1436_37.peg, A210_RS07885

Subsystem: Nitrogen metabolism